Transport of unknown mechanism in an organism or community that the file does not name
Subsystem of SRR9205927.asm1 (Gibbons-Lab/2021_microbiome_course_data), a genome-scale metabolic model of an organism or community that the file does not name. It holds 7 reactions and 1 gene.
The model file names no subsystems; reactions are grouped by the subsystem or pathway that their identifiers have in BiGG, VMH, KEGG or MetaCyc, so a group may be only a fragment of its pathway.

- Acetamide [extracellular space] => Acetamide [cytosol]. Acetamide transport, extracellular, no gene assigned.
- 2-Aminoethylphosphonate [extracellular space] => 2-Aminoethylphosphonate [cytosol]. AM2Et, no gene assigned.
- Biotin [cytosol] <=> Biotin [extracellular space]. Release of biotin across the basolatral membrane, no gene assigned.
- 2,3-Dihydroxybenzoate [cytosol] + H+ [cytosol] => 2,3-dihydroxybenzoate [extracellular space]. DH23t, no gene assigned.
- Hydroxylamine [extracellular space] => Hydroxylamine [cytosol]. HAMt, no gene assigned.
- Isobutanol [cytosol] => Isobutanol [extracellular space]. IBTOLt, no gene assigned.
- Phosphate [cytosol] => Phosphate [extracellular space]. Inorganic phosphate exchange, diffusion, encoded by k141_12_34.